# Cysteine and methionine metabolism - Streptococcus suis BM407 (serotype 2)
KEGG pathway ssb00270
Organism: Streptococcus suis BM407 (serotype 2) (Prokaryotes > Bacteria > Bacilli > Streptococcus)
The steps and any description are KEGG's general ones. This genome's genes are matched to them by orthology.
Only part of this genome's gene assignments is listed here.
Class: Metabolism > Amino acid metabolism

Cysteine and methionine are sulfur-containing amino acids. Cysteine is synthesized from serine through different pathways in different organism groups. In bacteria and plants, cysteine is converted from serine (via acetylserine) by transfer of hydrogen sulfide. In animals, methionine-derived homocysteine is used as sulfur source and its condensation product with serine (cystathionine) is converted to cysteine. Cysteine is metabolized to pyruvate in multiple routes. Methionine is an essential amino acid, which animals cannot synthesize. In bacteria and plants, methionine is synthesized from aspartate. S-Adenosylmethionine (SAM), synthesized from methionine and ATP, is a methyl group donor in many important transfer reactions including DNA methylation for regulation of gene expression. SAM may also be used to regenerate methionine in the methionine salvage pathway.

## Methionine biosynthesis, aspartate => homoserine => methionine (module M00017, complete in this genome)
(1) L-Aspartate => 4-Phospho-L-aspartate. ATP + L-Aspartate <=> ADP + 4-Phospho-L-aspartate (R00480, EC 2.7.2.4). Catalysed by aspartate kinase: SSUBM407_1684.
(2) 4-Phospho-L-aspartate => L-Aspartate 4-semialdehyde. L-Aspartate 4-semialdehyde + Orthophosphate + NADP+ <=> 4-Phospho-L-aspartate + NADPH + H+ (R02291, EC 1.2.1.11). Catalysed by aspartate-semialdehyde dehydrogenase: asd (SSUBM407_1160).
(3) L-Aspartate 4-semialdehyde <=> L-Homoserine. L-Homoserine + NAD+ <=> L-Aspartate 4-semialdehyde + NADH + H+ (R01773, EC 1.1.1.3). Catalysed by homoserine dehydrogenase: hom (SSUBM407_1086). Alternatively: L-Homoserine + NADP+ <=> L-Aspartate 4-semialdehyde + NADPH + H+ (R01775, EC 1.1.1.3). Catalysed by homoserine dehydrogenase: hom.
(4) L-Homoserine <=> O-Succinyl-L-homoserine. Succinyl-CoA + L-Homoserine <=> CoA + O-Succinyl-L-homoserine (R01777, EC 2.3.1.46). Catalysed by homoserine O-succinyltransferase/O-acetyltransferase: metA (SSUBM407_0651).
(5) O-Succinyl-L-homoserine => L-Cystathionine. O-Succinyl-L-homoserine + L-Cysteine <=> L-Cystathionine + Succinate (R03260, EC 2.5.1.48). Catalysed by cystathionine gamma-synthase: SSUBM407_1453.
(6) From the product of step 3: L-Homoserine => O-Phospho-L-homoserine. ATP + L-Homoserine <=> ADP + O-Phospho-L-homoserine (R01771, EC 2.7.1.39). Catalysed by homoserine kinase: thrB (SSUBM407_1085).
(7) O-Phospho-L-homoserine => L-Cystathionine. Reaction R13363.
(8) L-Cystathionine => L-Homocysteine. L-Cystathionine + H2O <=> L-Homocysteine + Ammonia + Pyruvate (R01286, EC 4.4.1.13). Catalysed by cysteine-S-conjugate beta-lyase: SSUBM407_1452.
(9) L-Homocysteine => L-Methionine. 5-Methyltetrahydropteroyltri-L-glutamate + L-Homocysteine <=> Tetrahydropteroyltri-L-glutamate + L-Methionine (R04405, EC 2.1.1.14). Catalysed by 5-methyltetrahydropteroyltriglutamate--homocysteine methyltransferase: metE (SSUBM407_1653).

## Cysteine biosynthesis, serine => cysteine (module M00021, complete in this genome)
(1) L-Serine <=> O-Acetyl-L-serine. L-Serine + Acetyl-CoA <=> O-Acetyl-L-serine + CoA (R00586, EC 2.3.1.30). Catalysed by serine O-acetyltransferase: cysE (SSUBM407_1791).
(2) O-Acetyl-L-serine + Hydrogen sulfide => L-Cysteine. O-Acetyl-L-serine + Hydrogen sulfide <=> L-Cysteine + Acetate (R00897, EC 2.5.1.47). Catalysed by cysteine synthase: cysM (SSUBM407_0379).

## Cysteine biosynthesis, methionine => cysteine (module M00609, partly present)
(1) L-Methionine => S-Adenosyl-L-methionine. Orthophosphate + Diphosphate + S-Adenosyl-L-methionine <=> ATP + L-Methionine + H2O (R00177, EC 2.5.1.6). Catalysed by S-adenosylmethionine synthetase: metK (SSUBM407_1511).
(2) S-Adenosyl-L-methionine => S-Adenosyl-L-homocysteine. Reaction R10404.
(3) S-Adenosyl-L-homocysteine => S-Ribosyl-L-homocysteine. S-Adenosyl-L-homocysteine + H2O <=> S-Ribosyl-L-homocysteine + Adenine (R00194, EC 3.2.2.9). Catalysed by adenosylhomocysteine nucleosidase: mtnN (SSUBM407_1471).
(4) S-Ribosyl-L-homocysteine => L-Homocysteine. S-Ribosyl-L-homocysteine <=> (S)-4,5-Dihydroxypentane-2,3-dione + L-Homocysteine (R01291, EC 4.4.1.21). Catalysed by S-ribosylhomocysteine lyase: luxS (SSUBM407_0365).
(5) L-Homocysteine => L-Cystathionine. Reaction R10305.
(6) L-Cystathionine <=> L-Cysteine. Reaction R01001.

## Further reactions
- 5'-Methylthioadenosine => 5-Methylthio-D-ribose. 5'-Methylthioadenosine + H2O <=> Adenine + 5-Methylthio-D-ribose (R01401, EC 3.2.2.9). Catalysed by adenosylhomocysteine nucleosidase: mtnN.
- S-Adenosyl-L-methionine => S-Adenosyl-L-homocysteine. S-Adenosyl-L-methionine + DNA cytosine <=> S-Adenosyl-L-homocysteine + 5-Methylcytosine in DNA (R04858, EC 2.1.1.37). Catalysed by DNA (cytosine-5)-methyltransferase 1: SSUBM407_0458, SSUBM407_0935.
- Methanethiol => L-Methionine. O-Acetyl-L-homoserine + Methanethiol <=> L-Methionine + Acetate (R00651, EC 2.5.1.49). Catalysed by O-acetylhomoserine (thiol)-lyase: cysD (SSUBM407_0892).
- L-Homocysteine => L-Methionine. S-Methyl-L-methionine + L-Homocysteine <=> 2 L-Methionine (R11063, EC 2.1.1.10). Catalysed by homocysteine S-methyltransferase: mmuM (SSUBM407_1883).
- L-Homoserine => O-Acetyl-L-homoserine. Acetyl-CoA + L-Homoserine <=> CoA + O-Acetyl-L-homoserine (R01776, EC 2.3.1.31). Catalysed by homoserine O-succinyltransferase/O-acetyltransferase: metA.
- O-Acetyl-L-homoserine => L-Homocysteine. O-Acetyl-L-homoserine + Hydrogen sulfide <=> L-Homocysteine + Acetate (R01287, EC 2.5.1.49). Catalysed by O-acetylhomoserine (thiol)-lyase: cysD.
- O-Acetyl-L-homoserine => L-Homocysteine. O-Acetyl-L-homoserine + Thiosulfate + Thioredoxin + H+ <=> L-Homocysteine + Sulfite + Thioredoxin disulfide + Acetate (R02026). Catalysed by cystathionine gamma-synthase: SSUBM407_1453; O-acetylhomoserine (thiol)-lyase: cysD.
- O-Acetyl-L-homoserine => L-Cystathionine. O-Acetyl-L-homoserine + L-Cysteine <=> L-Cystathionine + Acetate (R03217, EC 2.5.1.48). Catalysed by cystathionine gamma-synthase: SSUBM407_1453.
- O-Succinyl-L-homoserine => 2-Oxobutanoate. O-Succinyl-L-homoserine + H2O <=> 2-Oxobutanoate + Succinate + Ammonia (R00999, EC 2.5.1.48). Catalysed by cystathionine gamma-synthase: SSUBM407_1453.
- 2-Oxobutanoate <=> (S)-2-Aminobutanoate. (S)-2-Aminobutanoate + 2-Oxoglutarate <=> 2-Oxobutanoate + L-Glutamate (R10991, EC 2.6.1.42). Catalysed by branched-chain amino acid aminotransferase: SSUBM407_1115.
- (S)-2-Aminobutanoate => gamma-L-Glutamyl-L-2-aminobutyrate. ATP + L-Glutamate + (S)-2-Aminobutanoate <=> ADP + Orthophosphate + gamma-L-Glutamyl-L-2-aminobutyrate (R10993, EC 6.3.2.2). Catalysed by glutamate---cysteine ligase: gshA (SSUBM407_1829).
- O-Succinyl-L-homoserine => L-Homocysteine. O-Succinyl-L-homoserine + Hydrogen sulfide <=> L-Homocysteine + Succinate (R01288, EC 2.5.1.48). Catalysed by cystathionine gamma-synthase: SSUBM407_1453.
- L-Cysteine <=> Pyruvate. L-Cysteine + H2O <=> Hydrogen sulfide + Pyruvate + Ammonia (R00782, EC 4.4.1.13). Catalysed by cysteine-S-conjugate beta-lyase: SSUBM407_1452.
- Mercaptopyruvate => 3-Mercaptolactate. 3-Mercaptolactate + NAD+ <=> Mercaptopyruvate + NADH + H+ (R03104, EC 1.1.1.27). Catalysed by L-lactate dehydrogenase: ldh (SSUBM407_0854).
- L-Cystine => Thiocysteine. L-Cystine + H2O <=> Pyruvate + Ammonia + Thiocysteine (R02408, EC 4.4.1.13). Catalysed by cysteine-S-conjugate beta-lyase: SSUBM407_1452.
- L-Serine => Dehydroalanine. L-Serine <=> Dehydroalanine + H2O (R00590, EC 4.3.1.17). Catalysed by L-serine dehydratase: sdhB (SSUBM407_2013), sdhA (SSUBM407_2014).
- O-Phospho-L-serine <=> 3-Phosphonooxypyruvate. O-Phospho-L-serine + 2-Oxoglutarate <=> 3-Phosphonooxypyruvate + L-Glutamate (R04173, EC 2.6.1.52). Catalysed by phosphoserine aminotransferase: serC (SSUBM407_1203).
- 3-Phosphonooxypyruvate <=> 3-Phospho-D-glycerate. 3-Phospho-D-glycerate + NAD+ <=> 3-Phosphonooxypyruvate + NADH + H+ (R01513, EC 1.1.1.95). Catalysed by D-3-phosphoglycerate dehydrogenase / 2-oxoglutarate reductase: SSUBM407_1201.
- O-Phospho-L-serine => L-Cysteine. O-Phospho-L-serine + Hydrogen sulfide <=> L-Cysteine + Orthophosphate (R07274, EC 2.5.1.47). Catalysed by cysteine synthase: cysM.
- L-Methionine S-oxide => L-Methionine. L-Methionine + Thioredoxin disulfide + H2O <=> L-Methionine S-oxide + Thioredoxin (R02025, EC 1.8.4.14). Catalysed by L-methionine (R)-S-oxide reductase: SSUBM407_1518.

## Modules complete in this genome
- Cysteine biosynthesis, serine => cysteine (M00021)
- Methionine biosynthesis, aspartate => homoserine => methionine (M00017)
